Organism: Homo sapiens
Category: Metabolic

Summary
A triglyceride (TG, triacylglycerol, TAG, or triacylglyceride) is an ester derived from glycerol and three fatty acids. Triglycerides are the main constituents of body fat in humans and other animals, as well as vegetable fat. They are also present in the blood to enable the bidirectional transference of adipose fat and blood glucose from the liver, and are a major component of human skin oils. (Wikipedia) De novo biosynthesis of triglycerides is also known as the phosphatidic acid pathway, and it is mainly associated with the liver and adipose tissue. All membrane-localized enzymes are coloured dark green in the image. First, dihydroxyacetone phosphate (or glycerone phosphate) from glycolysis is used by the cytosolic enzyme glycerol-3-phosphate dehydrogenase [NAD(+)] to synthesize sn-glycerol 3-phosphate. Second, the mitochondrial outer membrane enzyme glycerol-3-phosphate acyltransferase esterifies an acyl-group to the sn-1 position of sn-glycerol 3-phosphate to form 1-acyl-sn-glycerol 3-phosphate (lysophosphatidic acid or LPA). The next three steps are localized to the endoplasmic reticulum membrane. The enzyme 1-acyl-sn-glycerol-3-phosphate acyltransferase converts LPA into phosphatidic acid (1,2-diacyl-sn-glycerol 3-phosphate) by esterifying an acyl-group to the sn-2 position of the glycerol backbone. Next, magnesium-dependent phosphatidate phosphatase catalyzes the conversion of phosphatidic acid into diacylglycerol. Last, the enzyme diacylglycerol O-acyltransferase synthesizes triacylglycerol from diacylglycerol and a fatty acyl-CoA.

Proteins
Glycerol-3-phosphate acyltransferase 1, mitochondrial (GPAM, Q9HCL2); Glycerol-3-phosphate dehydrogenase [NAD(+)], cytoplasmic (GPD1, P21695); 1-acyl-sn-glycerol-3-phosphate acyltransferase alpha (AGPAT1, Q99943); Diacylglycerol O-acyltransferase 1 (DGAT1, O75907); Phosphatidate phosphatase LPIN1 (LPIN1, Q14693)

Metabolites
Coenzyme A; DG(14:0/18:3(6Z,9Z,12Z)/0:0); Dihydroxyacetone phosphate; Glycerol 3-phosphate; Hydrogen Ion; LPA(14:0/0:0); NAD; NADH; PA(14:0/18:3(6Z,9Z,12Z)); Phosphate; TG(14:0/18:3(6Z,9Z,12Z)/18:1(11Z)); Tetradecanoyl-CoA; Water; cis-Vaccenoyl-CoA; gamma-Linolenoyl-CoA

Reactions
1. NADH + Dihydroxyacetone phosphate + Hydrogen Ion => NAD + Glycerol 3-phosphate; catalyst: Glycerol-3-phosphate dehydrogenase [NAD(+)], cytoplasmic (GPD1)
2. Tetradecanoyl-CoA + Glycerol 3-phosphate => Coenzyme A + LPA(14:0/0:0); catalyst: Glycerol-3-phosphate acyltransferase 1, mitochondrial (GPAM)
3. LPA(14:0/0:0) + gamma-Linolenoyl-CoA => Coenzyme A + PA(14:0/18:3(6Z,9Z,12Z)); catalyst: 1-acyl-sn-glycerol-3-phosphate acyltransferase alpha (AGPAT1)
4. Water + PA(14:0/18:3(6Z,9Z,12Z)) => DG(14:0/18:3(6Z,9Z,12Z)/0:0) + Phosphate; catalyst: Phosphatidate phosphatase LPIN1 (LPIN1)
5. DG(14:0/18:3(6Z,9Z,12Z)/0:0) + cis-Vaccenoyl-CoA => Coenzyme A + TG(14:0/18:3(6Z,9Z,12Z)/18:1(11Z)); catalyst: Diacylglycerol O-acyltransferase 1 (DGAT1)

Linked pathways
Glycolysis via Dihydroxyacetone phosphate

References
PMID 18238778, PMID 21873652, PMID 16214399, PMID 8944226, PMID 24549054, PMID 7772607, PMID 14702039, PMID 17974005

Pathway: De Novo Triacylglycerol Biosynthesis TG(14:0/18:3(6Z,9Z,12Z)/18:1(11Z)) (SMP0016635, PW017510)